Pyruvate metabolism in Pseudomonas aeruginosa PAO1
Subsystem of KBase model GCF_000006765.1, a genome-scale metabolic model of Pseudomonas aeruginosa PAO1. It holds 13 reactions and 16 genes.
The model file names no subsystems; reactions are grouped by the subsystem or pathway that their identifiers have in BiGG, VMH, KEGG or MetaCyc, so a group may be only a fragment of its pathway.

1. (S)-lactaldehyde:NAD+ oxidoreductase (rxn01053_c0), EC 1.2.1.-, 1.2.1.21, 1.2.1.22
   H2O + NAD + L-Lactaldehyde <-> NADH + 2 H+ + L-Lactate  (cytosol)
   Genes: PA1027

2. (S)-Lactate:ferricytochrome-c 2-oxidoreductase (rxn00145_c0), EC 1.1.2.3
   2 Cytochrome c3+ + L-Lactate <-> Pyruvate + 2 H+ + 2 Cytochrome c2+  (cytosol)
   Genes: lldD and lldA

3. (R)-Lactate:ferricytochrome-c 2-oxidoreductase (rxn00146_c0), EC 1.1.2.4
   2 Cytochrome c3+ + D-Lactate <-> Pyruvate + 2 H+ + 2 Cytochrome c2+  (cytosol)
   Genes: ldhA

4. ATP:pyruvate,water phosphotransferase (rxn00147_c0), EC 2.7.9.2
   H2O + ATP + Pyruvate -> Phosphate + AMP + Phosphoenolpyruvate + 3 H+  (cytosol)
   Genes: ppsA

5. phosphate:oxaloacetate carboxy-lyase (adding phosphate;phosphoenolpyruvate-forming) (rxn00251_c0), EC 4.1.1.31
   Phosphate + Oxaloacetate + H+ <-> H2O + CO2 + Phosphoenolpyruvate  (cytosol)
   Genes: ppc

6. (R)-Lactate:NAD+ oxidoreductase (rxn00500_c0), EC 1.1.1.28
   NAD + D-Lactate <-> NADH + Pyruvate + H+  (cytosol)
   Genes: ldhA

7. Acetyl phosphate phosphohydrolase (rxn00227_c0), EC 3.6.1.7
   H2O + Acetylphosphate -> Phosphate + Acetate + H+  (cytosol)
   Genes: PA0954

8. (R)-S-Lactoylglutathione hydrolase (rxn01274_c0), EC 3.1.2.6
   H2O + (R)-S-Lactoylglutathione -> GSH + H+ + D-Lactate  (cytosol)
   Genes: PA1813

9. (R)-S-Lactoylglutathione methylglyoxal-lyase (isomerizing) (rxn01834_c0), EC 4.4.1.5
   (R)-S-Lactoylglutathione <-> GSH + 2-Oxopropanal  (cytosol)
   Genes: gloA3 and gloA1 and gloA2

10. acetyl-CoA:glyoxylate C-acetyltransferase (thioester-hydrolysing, carboxymethyl-forming) (rxn00330_c0), EC 2.3.3.9, 4.1.3.2
   H2O + Acetyl-CoA + Glyoxalate -> CoA + H+ + L-Malate  (cytosol)
   Genes: glcB

11. (S)-Malate:(acceptor) oxidoreductase (rxn00935_c0), EC 1.1.5.4
   FAD + H+ + L-Malate <-> Oxaloacetate + FADH2  (cytosol)
   Genes: mqoB and mqoA

12. (S)-malate:NAD+ oxidoreductase (decarboxylating) (rxn00159_c0), EC 1.1.1.38, 1.1.1.39
   NAD + L-Malate -> NADH + CO2 + Pyruvate  (cytosol)
   Genes: PA3471

13. (S)-Malate:NADP+ oxidoreductase(oxaloacetate-decarboxylating) (rxn00161_c0), EC 1.1.1.40
   NADP + L-Malate -> NADPH + CO2 + Pyruvate  (cytosol)
   Genes: PA5046

Genes: mqoB, mqoA, ldhA, ppsA, ppc, lldD, lldA, PA1027, PA3471, PA0954, PA5046, PA1813, glcB, gloA3, gloA1, gloA2